Complex alcohol metabolism in Saccharomyces cerevisiae S288C
Subsystem of The Consensus Genome-Scale Metabolic Model of Yeast (hongzhonglu/digital_cell_course), a genome-scale metabolic model of Saccharomyces cerevisiae S288C. It holds 13 reactions and 12 genes.

reaction | equation | compartment | EC | gene rule | PMID
3-methyl-2-oxobutanoate decarboxylase | 3-methyl-2-oxobutanoate + H+ => carbon dioxide + isobutyraldehyde | cytoplasm | 4.1.1.-, 4.1.1.1, 4.1.1.43, 4.1.1.74 | PDC6 [YGR087C] or PDC1 [YLR044C] or PDC5 [YLR134W] | 12902239
aldehyde dehydrogenase (isobutyl alcohol, NAD) | H+ + isobutyraldehyde + NADH => isobutanol + NAD | cytoplasm | 1.1.1.-, 1.1.1.1, 1.1.1.284 | ADH5 [YBR145W] or SFA1 [YDL168W] or ADH1 [YOL086C] | 12702265
alcohol acetyltransferase (isobutyl alcohol) | acetyl-CoA + isobutanol => coenzyme A + isobutyl acetate | cytoplasm | 2.3.1.84 | ATF2 [YGR177C] or ATF1 [YOR377W] | 12957907
aldehyde dehydrogenase (isobutyl alcohol, NADP) | H+ + isobutyraldehyde + NADPH => isobutanol + NADP(+) | cytoplasm | 1.1.1.2 | ADH7 [YCR105W] or ADH6 [YMR318C] | 11742541, 12423374
3-methyl-2-oxopentanoate decarboxylase | (S)-3-methyl-2-oxopentanoate + H+ => 2-methylbutanal + carbon dioxide | cytoplasm | 4.1.1.-, 4.1.1.1, 4.1.1.43, 4.1.1.74 | THI3 [YDL080C] or PDC6 [YGR087C] or PDC1 [YLR044C] or PDC5 [YLR134W] | 12902239
aldehyde dehydrogenase (2-methylbutanol, NAD) | 2-methylbutanal + H+ + NADH => 2-methylbutanol + NAD | cytoplasm | 1.1.1.-, 1.1.1.1, 1.1.1.284 | ADH5 [YBR145W] or SFA1 [YDL168W] or ADH1 [YOL086C] | 12702265
alcohol acetyltransferase (2-methylbutanol) | 2-methylbutanol + acetyl-CoA => 2-methylbutyl acetate + coenzyme A | cytoplasm | 2.3.1.84 | ATF2 [YGR177C] or ATF1 [YOR377W] | 12957907
aldehyde dehydrogenase (2-methylbutanol, NADP) | 2-methylbutanal + H+ + NADPH => 2-methylbutanol + NADP(+) | cytoplasm | 1.1.1.-, 1.1.1.2 | ADH7 [YCR105W] or YPR1 [YDR368W] or ADH6 [YMR318C] | 12210903, 12423374
alcohol acetyltransferase (ethanol) | acetyl-CoA + ethanol => coenzyme A + ethyl acetate | cytoplasm | 2.3.1.84 | ATF2 [YGR177C] or ATF1 [YOR377W] | 12957907
alcohol acetyltransferase (phenylethanol alcohol) | 2-phenylethanol + acetyl-CoA => coenzyme A + phenethyl acetate | cytoplasm | 2.3.1.84 | ATF2 [YGR177C] or ATF1 [YOR377W] | 12957907
aldehyde dehydrogenase (isoamyl alcohol, NAD) | 3-methylbutanal + H+ + NADH => isoamylol + NAD | cytoplasm | 1.1.1.-, 1.1.1.1, 1.1.1.284 | ADH5 [YBR145W] or SFA1 [YDL168W] or ADH1 [YOL086C] | 12702265
alcohol acetyltransferase (isoamyl alcohol) | acetyl-CoA + isoamylol => coenzyme A + isoamyl acetate | cytoplasm | 2.3.1.84 | ATF2 [YGR177C] or ATF1 [YOR377W] | 12957907
aldehyde dehydrogenase (isoamyl alcohol, NADP) | 3-methylbutanal + H+ + NADPH => isoamylol + NADP(+) | cytoplasm | 1.1.1.2 | ADH7 [YCR105W] or ADH6 [YMR318C] | 11742541, 12423374